# Cardiolipin Biosynthesis CL(i-12:0/18:2(9Z,11Z)/i-13:0/a-15:0) (SMP0049250, PW050158)

Organism: Homo sapiens
Category: Disease

## Description
Cardiolipin (CL) is an important component of the inner mitochondrial membrane where it constitutes about 20% of the total lipid composition. It is essential for the optimal function of numerous enzymes that are involved in mitochondrial energy metabolism. (Wikipedia) Cardiolipin biosynthesis occurs mainly in the mitochondria, but there also exists an alternative synthesis route for CDP-diacylglycerol that takes place in the endoplasmic reticulum. This second route may supplement this pathway. All membrane-localized enzymes are coloured dark green in the image. First, dihydroxyacetone phosphate (or glycerone phosphate) from glycolysis is used by the cytosolic enzyme glycerol-3-phosphate dehydrogenase [NAD(+)] to synthesize sn-glycerol 3-phosphate. Second, the mitochondrial outer membrane enzyme glycerol-3-phosphate acyltransferase esterifies an acyl-group to the sn-1 position of sn-glycerol 3-phosphate to form 1-acyl-sn-glycerol 3-phosphate (lysophosphatidic acid or LPA). Third, the enzyme 1-acyl-sn-glycerol-3-phosphate acyltransferase converts LPA into phosphatidic acid (PA or 1,2-diacyl-sn-glycerol 3-phosphate) by esterifying an acyl-group to the sn-2 position of the glycerol backbone. PA is then transferred to the inner mitochondrial membrane to continue cardiolipin synthesis. Fourth, magnesium-dependent phosphatidate cytidylyltransferase catalyzes the conversion of PA into CDP-diacylglycerol. Fifth, CDP-diacylglycerol--glycerol-3-phosphate 3-phosphatidyltransferase synthesizes phosphatidylglycerophosphate (PGP). Sixth, phosphatidylglycerophosphatase and protein-tyrosine phosphatase dephosphorylates PGP to form phosphatidylglycerol (PG). Last, cardiolipin synthase catalyzes the synthesis of cardiolipin by transferring a phosphatidyl group from a second CDP-diacylglycerol to PG. It requires a divalent metal cation cofactor. Newly synthesized cardiolipins undergo remodeling, a process carried out by the enzyme tafazzin. A mutated tafazzin gene disrupts this post-synthetic remodeling and causes Barth syndrome (BTHS), an X-linked human disease (PMID: 16973164). BTHS patients seem to lack acyl specificity and consequently, many potential cardiolipin species can exist (PMID: 16226238).

## Proteins
Phosphatidate cytidylyltransferase 2 (CDS2, O95674); Cardiolipin synthase (CRLS1, Q9UJA2); CDP-diacylglycerol--glycerol-3-phosphate 3-phosphatidyltransferase, mitochondrial (PGS1, Q32NB8); Glycerol-3-phosphate acyltransferase 1, mitochondrial (GPAM, Q9HCL2); Glycerol-3-phosphate dehydrogenase [NAD(+)], cytoplasmic (GPD1, P21695); Phosphatidylglycerophosphatase and protein-tyrosine phosphatase 1 (PTPMT1, Q8WUK0); 1-acyl-sn-glycerol-3-phosphate acyltransferase epsilon (AGPAT5, Q9NUQ2)

## Metabolites
(9Z,11Z)-Octadecadienoyl-CoA; CDP-DG(i-12:0/18:2(9Z,11Z)); CDP-DG(i-13:0/a-15:0); CL(i-12:0/18:2(9Z,11Z)/i-13:0/a-15:0); Coenzyme A; Cytidine monophosphate; Cytidine triphosphate; Dihydroxyacetone phosphate; Glycerol 3-phosphate; Hydrogen Ion; Isododecanoyl-CoA; LPA(i-12:0/0:0); NAD; NADH; PA(i-12:0/18:2(9Z,11Z)); PG(i-12:0/18:2(9Z,11Z)); PGP(i-12:0/18:2(9Z,11Z)); Phosphate; Pyrophosphate; Water

## Steps
1. NADH + Dihydroxyacetone phosphate + Hydrogen Ion => NAD + Glycerol 3-phosphate; catalysed by Glycerol-3-phosphate dehydrogenase [NAD(+)], cytoplasmic (GPD1)
2. Isododecanoyl-CoA + Glycerol 3-phosphate => Coenzyme A + LPA(i-12:0/0:0); catalysed by Glycerol-3-phosphate acyltransferase 1, mitochondrial (GPAM)
3. LPA(i-12:0/0:0) + (9Z,11Z)-Octadecadienoyl-CoA => Coenzyme A + PA(i-12:0/18:2(9Z,11Z)); catalysed by 1-acyl-sn-glycerol-3-phosphate acyltransferase epsilon (AGPAT5)
4. Cytidine triphosphate + PA(i-12:0/18:2(9Z,11Z)) => CDP-DG(i-12:0/18:2(9Z,11Z)) + Pyrophosphate; catalysed by Phosphatidate cytidylyltransferase 2 (CDS2); EC 2.7.7.41
5. CDP-DG(i-12:0/18:2(9Z,11Z)) + Glycerol 3-phosphate => Cytidine monophosphate + PGP(i-12:0/18:2(9Z,11Z)); catalysed by CDP-diacylglycerol--glycerol-3-phosphate 3-phosphatidyltransferase, mitochondrial (PGS1); EC 2.7.8.5
6. PGP(i-12:0/18:2(9Z,11Z)) + Water => PG(i-12:0/18:2(9Z,11Z)) + Phosphate; catalysed by Phosphatidylglycerophosphatase and protein-tyrosine phosphatase 1 (PTPMT1)
7. PG(i-12:0/18:2(9Z,11Z)) + CDP-DG(i-13:0/a-15:0) => Cytidine monophosphate + CL(i-12:0/18:2(9Z,11Z)/i-13:0/a-15:0); catalysed by Cardiolipin synthase (CRLS1)

## Linked pathways
Glycolysis via Dihydroxyacetone phosphate

## References
PMID 16678169, PMID 21173190, PMID 22409430, PMID 18238778, PMID 16460752, PMID 24549054, PMID 7772607, PMID 14702039, PMID 17974005